One subsystem of BiGGr 1038927_40, a genome-scale metabolic model of Escherichia coli O104:H4 (genome 1038927.40): 301 reactions and 273 genes (part 2 of 2).
The model file names no subsystems; reactions are grouped by the subsystem or pathway that their identifiers have in BiGG, VMH, KEGG or MetaCyc, so a group may be only a fragment of its pathway.

- myo-inositol [periplasm] + sodium(1+) [periplasm] → myo-inositol [cytosol] + sodium(1+) [cytosol]. Na+/myo-inositol symporter (periplasm), encoded by IBJIGOLK_03048.
- ATP(4-) [cytosol] + H2O [cytosol] + L-methionine (R)-S-oxide [periplasm] → ADP(3-) [cytosol] + hydron [cytosol] + L-methionine (R)-S-oxide [cytosol] + phosphate [cytosol]. L-methionine R-oxide transport via ABC system (periplasm), no gene assigned.
- ATP(4-) [cytosol] + H2O [cytosol] + methanesulfonate [periplasm] → ADP(3-) [cytosol] + hydron [cytosol] + methanesulfonate [cytosol] + phosphate [cytosol]. methanesulfonate transport via ABC system (periplasm), encoded by IBJIGOLK_04842 and IBJIGOLK_04845 and IBJIGOLK_04843.
- ATP(4-) [cytosol] + H2O [cytosol] + maltose [periplasm] → ADP(3-) [cytosol] + hydron [cytosol] + maltose [cytosol] + phosphate [cytosol]. maltose transport via ABC system (periplasm) (EC 3.6.3.19), encoded by IBJIGOLK_03420 and IBJIGOLK_03423 and IBJIGOLK_03419 and IBJIGOLK_03421.
- alpha-D-mannose 6-phosphate(2-) [periplasm] + 2 phosphate [cytosol] → alpha-D-mannose 6-phosphate(2-) [cytosol] + 2 phosphate [periplasm]. Mannose-6-phosphate transport via phosphate antiport (periplasm), encoded by IBJIGOLK_03035.
- 2-(alpha-D-mannosyl)-D-glycerate [periplasm] + phosphonatoenolpyruvate [cytosol] → 2-O-(6-phospho-alpha-D-mannosyl)-D-glycerate [cytosol] + pyruvate [cytosol]. 2-O-alpha-mannosyl-D-glycerate transport via PEP:Pyr PTS (periplasm), encoded by IBJIGOLK_01605 and IBJIGOLK_04574 and IBJIGOLK_01606.
- ATP(4-) [cytosol] + cobinamide [periplasm] + H2O [cytosol] → ADP(3-) [cytosol] + cobinamide [cytosol] + hydron [cytosol] + phosphate [cytosol]. Cobinamide transport via ABC system (uptake, periplasm) (EC 3.6.3.33), encoded by IBJIGOLK_00740 and IBJIGOLK_04008 and IBJIGOLK_00738.
- D-mannitol [periplasm] + phosphonatoenolpyruvate [cytosol] → D-mannitol 1-phosphate(2-) [cytosol] + pyruvate [cytosol]. mannitol transport via PEP:Pyr PTS (periplasm), encoded by (IBJIGOLK_01605 and IBJIGOLK_02908 and IBJIGOLK_01606) or (IBJIGOLK_01605 and IBJIGOLK_02124 and IBJIGOLK_02123 and IBJIGOLK_01606) or (IBJIGOLK_01605 and IBJIGOLK_01866 and IBJIGOLK_01864 and IBJIGOLK_01865 and IBJIGOLK_01606).
- NMN(-) [periplasm] → NMN(-) [cytosol]. NMN permease (periplasm), encoded by IBJIGOLK_04595.
- sodium(1+) [periplasm] + (R)-pantothenate [periplasm] → sodium(1+) [cytosol] + (R)-pantothenate [cytosol]. Pantothenate sodium symporter (periplasm), encoded by IBJIGOLK_02537.
- ATP(4-) [cytosol] + H2O [cytosol] + L-proline [periplasm] → ADP(3-) [cytosol] + hydron [cytosol] + phosphate [cytosol] + L-proline [cytosol]. L-proline transport via ABC system (periplasm), encoded by IBJIGOLK_01839 and IBJIGOLK_01840 and IBJIGOLK_01841.
- sodium(1+) [periplasm] + L-proline [periplasm] → sodium(1+) [cytosol] + L-proline [cytosol]. Na+/Proline-L symporter (periplasm), encoded by IBJIGOLK_04997.
- ATP(4-) [cytosol] + H2O [cytosol] + 1,4-butanediammonium [periplasm] → ADP(3-) [cytosol] + hydron [cytosol] + phosphate [cytosol] + 1,4-butanediammonium [cytosol]. putrescine transport via ABC system (periplasm) (EC 3.6.3.31), encoded by (IBJIGOLK_04762 and IBJIGOLK_04763 and IBJIGOLK_04765 and IBJIGOLK_04764) or (IBJIGOLK_00417 and IBJIGOLK_00419 and IBJIGOLK_00418 and IBJIGOLK_00420) or (IBJIGOLK_05191 and IBJIGOLK_05192 and IBJIGOLK_05190 and IBJIGOLK_05189).
- cobamamide [periplasm] + ATP(4-) [cytosol] + H2O [cytosol] → cobamamide [cytosol] + ADP(3-) [cytosol] + hydron [cytosol] + phosphate [cytosol]. Adenosylcobalamin transport via ABC system (periplasm), encoded by IBJIGOLK_00738 and IBJIGOLK_04008 and IBJIGOLK_00740.
- ATP(4-) [cytosol] + (R)-carnitine [periplasm] + H2O [cytosol] → ADP(3-) [cytosol] + (R)-carnitine [cytosol] + hydron [cytosol] + phosphate [cytosol]. L-carnitine transport via ABC system (periplasm), encoded by IBJIGOLK_01841 and IBJIGOLK_01839 and IBJIGOLK_01840.
- ATP(4-) [cytosol] + (E)-4-(trimethylammonio)but-2-enoate [periplasm] + H2O [cytosol] → ADP(3-) [cytosol] + (E)-4-(trimethylammonio)but-2-enoate [cytosol] + hydron [cytosol] + phosphate [cytosol]. crotonobetaine transport via ABC system (periplasm), encoded by IBJIGOLK_01840 and IBJIGOLK_01839 and IBJIGOLK_01841.
- ATP(4-) [cytosol] + H2O [cytosol] + D-ribofuranose [periplasm] → ADP(3-) [cytosol] + hydron [cytosol] + phosphate [cytosol] + D-ribofuranose [cytosol]. D-ribose transport via ABC system (periplasm) (EC 3.6.3.17), encoded by (IBJIGOLK_03670 and IBJIGOLK_03668 and IBJIGOLK_03669 and IBJIGOLK_03671) or (IBJIGOLK_03123 and IBJIGOLK_03124 and IBJIGOLK_03122 and IBJIGOLK_03121).
- sn-glycerol 3-phosphate(2-) [periplasm] + phosphate [cytosol] → sn-glycerol 3-phosphate(2-) [cytosol] + phosphate [periplasm]. Glycerol-3-phosphate : phosphate antiporter (periplasm), encoded by IBJIGOLK_01411.
- glycolate [periplasm] + sodium(1+) [periplasm] → glycolate [cytosol] + sodium(1+) [cytosol]. glycolate transport via sodium symport (periplasm), encoded by IBJIGOLK_03458.
- glycerol [cytosol] ⇌ glycerol [periplasm]. glycerol transport via channel (periplasm), encoded by IBJIGOLK_03304.
- H2O [periplasm] ⇌ H2O [cytosol]. H2O transport via diffusion (periplasm), encoded by IBJIGOLK_04783.
- ATP(4-) [cytosol] + L-glutamine [periplasm] + H2O [cytosol] → ADP(3-) [cytosol] + L-glutamine [cytosol] + hydron [cytosol] + phosphate [cytosol]. L-glutamine transport via ABC system (periplasm) (EC 3.6.3.21), encoded by IBJIGOLK_04718 and IBJIGOLK_04716 and IBJIGOLK_04717.
- ATP(4-) [cytosol] + L-glutamate(1-) [periplasm] + H2O [cytosol] → ADP(3-) [cytosol] + L-glutamate(1-) [cytosol] + hydron [cytosol] + phosphate [cytosol]. L-glutamate transport via ABC system (periplasm) (EC 3.6.3.21), encoded by IBJIGOLK_04500 and IBJIGOLK_04502 and IBJIGOLK_04501 and IBJIGOLK_04499.
- ATP(4-) [cytosol] + H2O [cytosol] + L-histidine zwitterion [periplasm] → ADP(3-) [cytosol] + hydron [cytosol] + L-histidine zwitterion [cytosol] + phosphate [cytosol]. L-histidine transport via ABC system (periplasm) (EC 3.6.3.21), encoded by IBJIGOLK_01473 and IBJIGOLK_01472 and IBJIGOLK_01474 and IBJIGOLK_01475.
- L-glutamate(1-) [periplasm] + sodium(1+) [periplasm] → L-glutamate(1-) [cytosol] + sodium(1+) [cytosol]. Na+/glutamate symport (periplasm), encoded by IBJIGOLK_02962.
- D-glyceraldehyde [periplasm] ⇌ D-glyceraldehyde [cytosol]. Glyceraldehyde facilitated diffusion (periplasm), encoded by IBJIGOLK_03304.
- D-glucopyranose [periplasm] + phosphonatoenolpyruvate [cytosol] → D-glucopyranose 6-phosphate(2-) [cytosol] + pyruvate [cytosol]. D-glucose transport via PEP:Pyr PTS (periplasm), encoded by (IBJIGOLK_00648 and IBJIGOLK_01605 and IBJIGOLK_01607 and IBJIGOLK_01606) or (IBJIGOLK_05167 and IBJIGOLK_01606 and IBJIGOLK_01605 and IBJIGOLK_01607) or (IBJIGOLK_00900 and IBJIGOLK_01605 and IBJIGOLK_00899 and IBJIGOLK_00898 and IBJIGOLK_01606).
- carbamimidic acid [periplasm] ⇌ carbamimidic acid [cytosol]. Urea transport via facilitate diffusion (periplasm), encoded by IBJIGOLK_03304.
- ATP(4-) [cytosol] + sn-glycerol 3-phosphate(2-) [periplasm] + H2O [cytosol] → ADP(3-) [cytosol] + sn-glycerol 3-phosphate(2-) [cytosol] + hydron [cytosol] + phosphate [cytosol]. sn-Glycerol 3-phosphate transport via ABC system (periplasm) (EC 3.6.3.20), encoded by IBJIGOLK_02720 and IBJIGOLK_02719 and IBJIGOLK_02721 and IBJIGOLK_02718.
- ATP(4-) [cytosol] + alpha-D-galactose [periplasm] + H2O [cytosol] → ADP(3-) [cytosol] + alpha-D-galactose [cytosol] + hydron [cytosol] + phosphate [cytosol]. D-galactose transport via ABC system (periplasm) (EC 3.6.3.17), encoded by (IBJIGOLK_01325 and IBJIGOLK_01326 and IBJIGOLK_01327) or (IBJIGOLK_03668 and IBJIGOLK_03670 and IBJIGOLK_03669 and IBJIGOLK_03671).
- arsenite(3-) [cytosol] + ATP(4-) [cytosol] + H2O [cytosol] → ADP(3-) [cytosol] + arsenite(3-) [periplasm] + hydron [cytosol] + phosphate [cytosol]. arsenite efflux via ATP hydrolysis (periplasm) (EC 3.6.3.16), encoded by IBJIGOLK_02797.
- cellobiose [extracellular space] + phosphonatoenolpyruvate [cytosol] → 6-phosphonato-beta-D-glucosyl-(1->4)-D-glucose(2-) [cytosol] + pyruvate [cytosol]. cellobiose transport via PEP:Pyr PTS, encoded by (IBJIGOLK_01877 and IBJIGOLK_01606 and IBJIGOLK_01605) or (IBJIGOLK_01606 and IBJIGOLK_00818 and IBJIGOLK_00817 and IBJIGOLK_00816 and IBJIGOLK_01605).
- D-mannopyranose [periplasm] + phosphonatoenolpyruvate [cytosol] → alpha-D-mannose 6-phosphate(2-) [cytosol] + pyruvate [cytosol]. D-mannose transport via PEP:Pyr PTS (periplasm), encoded by IBJIGOLK_00900 and IBJIGOLK_00899 and IBJIGOLK_00898 and IBJIGOLK_01606 and IBJIGOLK_01605.
- maltose [periplasm] + phosphonatoenolpyruvate [cytosol] → alpha-maltose 6'-phosphate(2-) [cytosol] + pyruvate [cytosol]. maltose transport via PEP:Pyr PTS (periplasm), encoded by IBJIGOLK_00648 and IBJIGOLK_01607 and IBJIGOLK_01605 and IBJIGOLK_01606.
- ATP(4-) [cytosol] + D-cysteine zwitterion [periplasm] + H2O [cytosol] → ADP(3-) [cytosol] + D-cysteine zwitterion [cytosol] + hydron [cytosol] + phosphate [cytosol]. D-cysteine uptake via ABC system (periplasm), no gene assigned.
- ATP(4-) [cytosol] + D-glucopyranose [periplasm] + H2O [cytosol] → ADP(3-) [cytosol] + D-glucopyranose [cytosol] + hydron [cytosol] + phosphate [cytosol]. D-glucose transport via ABC system (periplasm) (EC 3.6.3.17), encoded by IBJIGOLK_01326 and IBJIGOLK_01325 and IBJIGOLK_01327.
- O-acetyl-L-serine [cytosol] → O-acetyl-L-serine [periplasm]. O-Acetyl-L-serine export via facilitated transport, encoded by IBJIGOLK_01764 or IBJIGOLK_00520.
- ATP(4-) [cytosol] + sn-glycero-3-phosphoglycerol(1-) [periplasm] + H2O [cytosol] → ADP(3-) [cytosol] + sn-glycero-3-phosphoglycerol(1-) [cytosol] + hydron [cytosol] + phosphate [cytosol]. sn-glycerol-3-phosphoglycerol transport via ABC system (periplasm), encoded by IBJIGOLK_02718 and IBJIGOLK_02719 and IBJIGOLK_02721 and IBJIGOLK_02720.
- ATP(4-) [cytosol] + 1-(sn-glycero-3-O-phosphonato)-1D-myo-inositol [periplasm] + H2O [cytosol] → ADP(3-) [cytosol] + 1-(sn-glycero-3-O-phosphonato)-1D-myo-inositol [cytosol] + hydron [cytosol] + phosphate [cytosol]. sn-glycerol-3-phosphoethanolamine transport via ABC system (periplasm), encoded by IBJIGOLK_02718 and IBJIGOLK_02719 and IBJIGOLK_02721 and IBJIGOLK_02720.
- ATP(4-) [cytosol] + sn-glycero-3-phosphoserine(1-) [periplasm] + H2O [cytosol] → ADP(3-) [cytosol] + sn-glycero-3-phosphoserine(1-) [cytosol] + hydron [cytosol] + phosphate [cytosol]. sn-glycerol-3-phosphoserine transport via ABC system (periplasm), encoded by IBJIGOLK_02718 and IBJIGOLK_02719 and IBJIGOLK_02721 and IBJIGOLK_02720.
- ATP(4-) [cytosol] + H2O [cytosol] + 1,2-dihexadecanoyl-sn-glycerol-3-phosphate(2-) [cytosol] → ADP(3-) [cytosol] + hydron [cytosol] + 1,2-dihexadecanoyl-sn-glycerol-3-phosphate(2-) [periplasm] + phosphate [cytosol]. phosphatidate transport via ABC system (n-C16:0, periplasm), encoded by IBJIGOLK_04822.
- D-alanyl-D-alanine zwitterion [periplasm] + ATP(4-) [cytosol] + H2O [cytosol] → ADP(3-) [cytosol] + D-alanyl-D-alanine zwitterion [cytosol] + hydron [cytosol] + phosphate [cytosol]. D-alanyl-D-alanine (DalaDala) transport via ABC system (periplasm), encoded by (IBJIGOLK_02846 and IBJIGOLK_02844 and IBJIGOLK_02845 and IBJIGOLK_02842 and IBJIGOLK_02843) or (IBJIGOLK_00464 and IBJIGOLK_00463 and IBJIGOLK_00460 and IBJIGOLK_00462 and IBJIGOLK_00461).
- ATP(4-) [cytosol] + glycerophosphatidylethanolamine [periplasm] + H2O [cytosol] → ADP(3-) [cytosol] + glycerophosphatidylethanolamine [cytosol] + hydron [cytosol] + phosphate [cytosol]. sn-glycerol-3-phosphoethanolamine transport via ABC system (periplasm), encoded by IBJIGOLK_02718 and IBJIGOLK_02719 and IBJIGOLK_02721 and IBJIGOLK_02720.
- ATP(4-) [cytosol] + choline alfoscerate [periplasm] + H2O [cytosol] → ADP(3-) [cytosol] + choline alfoscerate [cytosol] + hydron [cytosol] + phosphate [cytosol]. sn-glycerol-3-phosphocholine transport via ABC system (periplasm), encoded by IBJIGOLK_02718 and IBJIGOLK_02719 and IBJIGOLK_02721 and IBJIGOLK_02720.
- 1,2-di-(7Z-tetradecenoyl)-sn-glycerol [periplasm] → 1,2-di-(7Z-tetradecenoyl)-sn-glycerol [cytosol]. 1,2 diacylglycerol transport via flipping (periplasm to cytoplasm, n-C14:1), no gene assigned.
- ATP(4-) [cytosol] + H2O [cytosol] + L-prolinylglycine zwitterion [periplasm] → ADP(3-) [cytosol] + hydron [cytosol] + phosphate [cytosol] + L-prolinylglycine zwitterion [cytosol]. L-Prolinylglycine (Pro-Gly) transport via ABC system (periplasm), encoded by IBJIGOLK_02846 and IBJIGOLK_02844 and IBJIGOLK_02842 and IBJIGOLK_02843 and IBJIGOLK_02845.
- beta-D-fructofuranose [periplasm] + phosphonatoenolpyruvate [cytosol] → beta-D-fructofuranose 6-phosphate(2-) [cytosol] + pyruvate [cytosol]. Fructose transport via PEP:Pyr PTS (f6p generating) (periplasm), encoded by IBJIGOLK_00899 and IBJIGOLK_00898 and IBJIGOLK_01606 and IBJIGOLK_00900 and IBJIGOLK_01605.
- D-glucopyranose 6-phosphate(2-) [periplasm] + 2 phosphate [cytosol] → D-glucopyranose 6-phosphate(2-) [cytosol] + 2 phosphate [periplasm]. Glucose-6-phosphate transport via phosphate antiport (periplasm), encoded by IBJIGOLK_03035.
- (S)-propane-1,2-diol [periplasm] ⇌ (S)-propane-1,2-diol [cytosol]. (S)-Propane-1,2-diol facilitated transport (periplasm), no gene assigned.
- 2-ammonio-2-deoxy-D-glucopyranose [periplasm] + phosphonatoenolpyruvate [cytosol] → alpha-D-glucosamine 6-phosphate(1-) [cytosol] + pyruvate [cytosol]. D-glucosamine transport via PEP:Pyr PTS (periplasm), encoded by IBJIGOLK_01605 and IBJIGOLK_01606 and IBJIGOLK_00900 and IBJIGOLK_00898 and IBJIGOLK_00899.
- (R)-propane-1,2-diol [periplasm] ⇌ (R)-propane-1,2-diol [cytosol]. (R)-Propane-1,2-diol facilitated transport (periplasm), no gene assigned.
- ATP(4-) [cytosol] + H2O [cytosol] + (KDO)2-lipid IVA(6-) [cytosol] → ADP(3-) [cytosol] + hydron [cytosol] + (KDO)2-lipid IVA(6-) [periplasm] + phosphate [cytosol]. KDO(2)-lipid IV A transport via ABC system (periplasm), encoded by IBJIGOLK_04822.
- beta-D-fructofuranose 6-phosphate(2-) [periplasm] + 2 phosphate [cytosol] → beta-D-fructofuranose 6-phosphate(2-) [cytosol] + 2 phosphate [periplasm]. Fructose-6-phosphate transport via phosphate antiport (periplasm), encoded by IBJIGOLK_03035.
- propanal [cytosol] ⇌ propanal [periplasm]. propanal transport via channel (periplasm), no gene assigned.
- alpha-D-glucosamine 6-phosphate(1-) [periplasm] + 2 phosphate [cytosol] → alpha-D-glucosamine 6-phosphate(1-) [cytosol] + 2 phosphate [periplasm]. D-Glucosamine 6-phosphate transport via phosphate antiport (periplasm), encoded by IBJIGOLK_03035.
- ATP(4-) [cytosol] + H2O [cytosol] + 1,2-dihexadecanoyl-sn-glycero-3-phosphoethanolamine zwitterion [cytosol] → ADP(3-) [cytosol] + hydron [cytosol] + 1,2-dihexadecanoyl-sn-glycero-3-phosphoethanolamine zwitterion [periplasm] + phosphate [cytosol]. phosphatidylethanolamine transport via ABC system (n-C16:0, periplasm), encoded by IBJIGOLK_04822.
- 1,2 ditetradecanoylglycerol [periplasm] → 1,2 ditetradecanoylglycerol [cytosol]. 1,2 diacylglycerol transport via flipping (periplasm to cytoplasm, n-C14:0), no gene assigned.
- 1,2-dipalmitoyl-sn-glycerol [periplasm] → 1,2-dipalmitoyl-sn-glycerol [cytosol]. 1,2 diacylglycerol transport via flipping (periplasm to cytoplasm, n-C16:0), no gene assigned.
- 1,2-dioctadecanoyl-sn-glycerol [periplasm] → 1,2-dioctadecanoyl-sn-glycerol [cytosol]. 1,2 diacylglycerol transport via flipping (periplasm to cytoplasm, n-C18:0), no gene assigned.
- ATP(4-) [cytosol] + H2O [cytosol] + 1,2-dimyrsitoylphosphatidate(2-) [cytosol] → ADP(3-) [cytosol] + hydron [cytosol] + 1,2-dimyrsitoylphosphatidate(2-) [periplasm] + phosphate [cytosol]. phosphatidate transport via ABC system (n-C14:0, periplasm), encoded by IBJIGOLK_04822.
- 1,2-dilauroyl-sn-glycerol [periplasm] → 1,2-dilauroyl-sn-glycerol [cytosol]. 1,2 diacylglycerol transport via flipping (periplasm to cytoplasm, n-C12:0), no gene assigned.
- PE(0:0/14:0) [periplasm] → PE(0:0/14:0) [cytosol]. 2-Acyl-sn-glycero-3-phosphoethanolamine (n-C14:0) transporter via facilitated diffusion (periplasm), encoded by IBJIGOLK_02010.
- 2-hexadecanoyl-sn-glycero-3-phosphoethanolamine zwitterion [periplasm] → 2-hexadecanoyl-sn-glycero-3-phosphoethanolamine zwitterion [cytosol]. 2-Acyl-sn-glycero-3-phosphoethanolamine (n-C16:0) transporter via facilitated diffusion (periplasm), encoded by IBJIGOLK_02010.
- 2-octadecanoyl-sn-glycero-3-phosphoethanolamine [periplasm] → 2-octadecanoyl-sn-glycero-3-phosphoethanolamine [cytosol]. 2-Acyl-sn-glycero-3-phosphoethanolamine (n-C18:0) transporter via facilitated diffusion (periplasm), encoded by IBJIGOLK_02010.
- ATP(4-) [cytosol] + H2O [cytosol] + 1,2-distearoylphosphatidylethanolamine zwitterion [cytosol] → ADP(3-) [cytosol] + hydron [cytosol] + 1,2-distearoylphosphatidylethanolamine zwitterion [periplasm] + phosphate [cytosol]. phosphatidylethanolamine transport via ABC system (n-C18:0, periplasm), encoded by IBJIGOLK_04822.
- ATP(4-) [cytosol] + L-cysteinylglycine zwitterion [periplasm] + H2O [cytosol] → ADP(3-) [cytosol] + L-cysteinylglycine zwitterion [cytosol] + hydron [cytosol] + phosphate [cytosol]. L-Cysteinylglycine (Cys-Gly) transport via ABC system (periplasm), encoded by IBJIGOLK_02846 and IBJIGOLK_02844 and IBJIGOLK_02845 and IBJIGOLK_02842 and IBJIGOLK_02843.
- 1,2-di-palmitoleoyl-2-sn-glycerol [periplasm] → 1,2-di-palmitoleoyl-2-sn-glycerol [cytosol]. 1,2 diacylglycerol transport via flipping (periplasm to cytoplasm, n-C16:1), no gene assigned.
- 1,2-di-[(11Z)-octadecenoyl]glycerol [periplasm] → 1,2-di-[(11Z)-octadecenoyl]glycerol [cytosol]. 1,2 diacylglycerol transport via flipping (periplasm to cytoplasm, n-C18:1), no gene assigned.
- sodium(1+) [periplasm] + propionate [periplasm] → sodium(1+) [cytosol] + propionate [cytosol]. Na+/Propionate symporter (periplasm), encoded by IBJIGOLK_04997.
- D-xylonate [periplasm] ⇌ D-xylonate [cytosol]. D-xylonate reversible tranposrt (periplasm), no gene assigned.
- 2-deoxy-D-glucopyranose [periplasm] + phosphonatoenolpyruvate [cytosol] → 2-deoxy-D-glucopyranose 6-phosphate(2-) [cytosol] + pyruvate [cytosol]. 2-Deoxy-D-glucose transport via PEP:Pyr PTS (periplasm), encoded by IBJIGOLK_01605 and IBJIGOLK_00898 and IBJIGOLK_00900 and IBJIGOLK_01606 and IBJIGOLK_00899.
- hydroquinone O-beta-D-glucopyranoside [periplasm] + phosphonatoenolpyruvate [cytosol] → arbutin 6-phosphate(2-) [cytosol] + pyruvate [cytosol]. arbutin transport via PEP:Pyr PTS (periplasm), encoded by (IBJIGOLK_03090 and IBJIGOLK_01606 and IBJIGOLK_01605) or (IBJIGOLK_01877 and IBJIGOLK_01606 and IBJIGOLK_01605).
- pyridoxal [periplasm] → pyridoxal [cytosol]. pyridoxal import, no gene assigned.
- 2,3-diketogulonate [periplasm] + sodium(1+) [periplasm] → 2,3-diketogulonate [cytosol] + sodium(1+) [cytosol]. Na+/ 2,3-Dioxo-L-gulonate symport (periplasm), encoded by IBJIGOLK_02885 and IBJIGOLK_02887 and IBJIGOLK_02886.
- pyridoxine [periplasm] → pyridoxine [cytosol]. pyridoxine import, no gene assigned.
- pyridoxaminium(1+) [periplasm] → pyridoxaminium(1+) [cytosol]. pyridoxamine import, no gene assigned.
- N,N'-diacetylchitobiose [periplasm] + phosphonatoenolpyruvate [cytosol] → diacetylchitobiose-6'-phosphate(2-) [cytosol] + pyruvate [cytosol]. chitobiose transport via PEP:Pyr PTS (periplasm), encoded by IBJIGOLK_00818 and IBJIGOLK_00817 and IBJIGOLK_00816 and IBJIGOLK_01605 and IBJIGOLK_01606.
- fluoride [cytosol] → fluoride [periplasm]. F- efflux transport, encoded by IBJIGOLK_04472.
- (-)-quinic acid [periplasm] ⇌ (-)-quinic acid [cytosol]. Quinate transport (periplasm), no gene assigned.
- ATP(4-) [cytosol] + glycerol 2-phosphate(2-) [periplasm] + H2O [cytosol] → ADP(3-) [cytosol] + glycerol 2-phosphate(2-) [cytosol] + hydron [cytosol] + phosphate [cytosol]. sn-Glycerol 2-phosphate transport via ABC system (periplasm), encoded by IBJIGOLK_02718 and IBJIGOLK_02721 and IBJIGOLK_02719 and IBJIGOLK_02720.
- L-cystine [cytosol] → L-cystine [periplasm]. cystine efflux transport, encoded by IBJIGOLK_03325.
- pseudouridine [periplasm] → pseudouridine [cytosol]. pseudouridine transport via permease, encoded by IBJIGOLK_01341.
- methane [cytosol] → methane [periplasm]. Methane Transport(periplasm), no gene assigned.
- copper(1+) [cytosol] → copper(1+) [periplasm]. copper transport out via permease (no H+), encoded by IBJIGOLK_02570 or IBJIGOLK_04333 or IBJIGOLK_00344 or IBJIGOLK_04420 or IBJIGOLK_03600 or IBJIGOLK_02110 or IBJIGOLK_04715.
- CO2 [periplasm] ⇌ CO2 [cytosol]. CO2 transporter via diffusion (periplasm), spontaneous (no gene).
- acetaldehyde [periplasm] ⇌ acetaldehyde [cytosol]. acetaldehyde reversible transport (periplasm), spontaneous (no gene).
- formaldehyde [periplasm] ⇌ formaldehyde [cytosol]. formaldehyde transport via diffusion (periplasm), spontaneous (no gene).
- hydrogen sulfide [cytosol] → hydrogen sulfide [periplasm]. h2s transport (periplasm), spontaneous (no gene).
- dihydrogen [periplasm] ⇌ dihydrogen [cytosol]. hydrogen transport diffusion (periplasm), spontaneous (no gene).
- methanol [periplasm] ⇌ methanol [cytosol]. Methanol reversible transport via diffusion (periplasm), spontaneous (no gene).
- ethanol [periplasm] ⇌ ethanol [cytosol]. ethanol reversible transport via diffusion (periplasm), spontaneous (no gene).
- dimethyl sulfoxide [periplasm] ⇌ dimethyl sulfoxide [cytosol]. Dimethyl sulfoxide transport via diffusion (periplasm), spontaneous (no gene).
- aldehydo-D-allose [periplasm] + ATP(4-) [cytosol] + H2O [cytosol] → ADP(3-) [cytosol] + aldehydo-D-allose [cytosol] + hydron [cytosol] + phosphate [cytosol]. D-allose transport via ABC system (periplasm), encoded by GAP.
- galactitol [periplasm] + phosphonatoenolpyruvate [cytosol] → galactitol 1-phosphate(2-) [cytosol] + pyruvate [cytosol]. Galactitol transport via PEP:Pyr PTS (periplasm), encoded by GAP.
- 3-sulfopropanediol(1-) [cytosol] → 3-sulfopropanediol(1-) [periplasm]. 2,3-dihydroxypropane 1-sulfonate transporter, encoded by GAP.
- 6-sulfo-alpha-D-quinovose(1-) [periplasm] → 6-sulfo-alpha-D-quinovose(1-) [cytosol]. sulfoquinovose transporter, encoded by GAP.
- ATP(4-) [cytosol] + H2O [cytosol] + methylphosphonate(1-) [periplasm] → ADP(3-) [cytosol] + hydron [cytosol] + methylphosphonate(1-) [cytosol] + phosphate [cytosol]. methylpshophonic acid abc transporter, encoded by GAP.
- ATP(4-) [cytosol] + H2O [cytosol] + L-valine zwitterion [periplasm] → ADP(3-) [cytosol] + hydron [cytosol] + phosphate [cytosol] + L-valine zwitterion [cytosol]. L-valine transport via ABC system (periplasm), encoded by IBJIGOLK_02725 and IBJIGOLK_02724 and IBJIGOLK_02728 and IBJIGOLK_02723 and IBJIGOLK_02722.
- hydron [periplasm] + L-valine zwitterion [cytosol] → hydron [cytosol] + L-valine zwitterion [periplasm]. L-valine transport out via proton antiport (periplasm), encoded by (IBJIGOLK_01844 and IBJIGOLK_01843) or IBJIGOLK_03580.
- hydron [periplasm] + L-valine zwitterion [periplasm] → hydron [cytosol] + L-valine zwitterion [cytosol]. L-valine reversible transport via proton symport (periplasm), encoded by IBJIGOLK_04266.
- L-alanine [periplasm] + ATP(4-) [cytosol] + H2O [cytosol] → ADP(3-) [cytosol] + L-alanine [cytosol] + hydron [cytosol] + phosphate [cytosol]. L-alanine transport via ABC system (periplasm), encoded by IBJIGOLK_02722 and IBJIGOLK_02724 and IBJIGOLK_02723 and IBJIGOLK_02728 and IBJIGOLK_02725.
- L-alanine [cytosol] → L-alanine [periplasm]. L-alanine export via facilited diffusion, encoded by IBJIGOLK_01832.
- L-alanine [periplasm] + sodium(1+) [periplasm] → L-alanine [cytosol] + sodium(1+) [cytosol]. L-alanine transport in via sodium symport (periplasm), encoded by IBJIGOLK_03863.
- L-alanine [periplasm] + hydron [periplasm] → L-alanine [cytosol] + hydron [cytosol]. L-alanine transport in via proton symport (periplasm), encoded by IBJIGOLK_03651 or IBJIGOLK_03518.
- ATP(4-) [cytosol] + L-cysteine zwitterion [periplasm] + H2O [cytosol] → ADP(3-) [cytosol] + L-cysteine zwitterion [cytosol] + hydron [cytosol] + phosphate [cytosol]. L-cysteine uptake via ABC system (periplasm) (EC 3.6.3.21), encoded by IBJIGOLK_01063 and IBJIGOLK_01065 and IBJIGOLK_01062.
- ATP(4-) [cytosol] + L-cysteine zwitterion [cytosol] + H2O [cytosol] → ADP(3-) [cytosol] + L-cysteine zwitterion [periplasm] + hydron [cytosol] + phosphate [cytosol]. L-cysteine export via ABC system (cytoplasm to periplasm) (EC 3.6.3.21), encoded by IBJIGOLK_04795 and IBJIGOLK_04794.
- L-cysteine zwitterion [cytosol] → L-cysteine zwitterion [periplasm]. L-cysteine export via facilitated transport, encoded by IBJIGOLK_01764 or IBJIGOLK_00520.
- ATP(4-) [cytosol] + H2O [cytosol] + L-leucine zwitterion [periplasm] → ADP(3-) [cytosol] + hydron [cytosol] + L-leucine zwitterion [cytosol] + phosphate [cytosol]. L-leucine transport via ABC system (periplasm), encoded by (IBJIGOLK_02723 and IBJIGOLK_02728 and IBJIGOLK_02725 and IBJIGOLK_02722 and IBJIGOLK_02724) or (IBJIGOLK_02726 and IBJIGOLK_02724 and IBJIGOLK_02723 and IBJIGOLK_02725 and IBJIGOLK_02722).
- hydron [periplasm] + L-leucine zwitterion [cytosol] → hydron [cytosol] + L-leucine zwitterion [periplasm]. L-leucine transport out via proton antiport (periplasm), encoded by IBJIGOLK_00878 or IBJIGOLK_03580.
- hydron [periplasm] + L-leucine zwitterion [periplasm] → hydron [cytosol] + L-leucine zwitterion [cytosol]. L-leucine reversible transport via proton symport (periplasm), encoded by IBJIGOLK_04266.
- ATP(4-) [cytosol] + H2O [cytosol] + L-methionine [periplasm] → ADP(3-) [cytosol] + hydron [cytosol] + L-methionine [cytosol] + phosphate [cytosol]. L-methionine transport via ABC system (periplasm), encoded by IBJIGOLK_04049 and IBJIGOLK_04048 and IBJIGOLK_04050.
- hydron [periplasm] + L-methionine [cytosol] → hydron [cytosol] + L-methionine [periplasm]. L-methionine tranport out via proton antiport (periplasm), encoded by IBJIGOLK_00878 or IBJIGOLK_03580.
- sodium(1+) [periplasm] + L-serine [periplasm] → sodium(1+) [cytosol] + L-serine [cytosol]. L-serine via sodium symport (periplasm), encoded by IBJIGOLK_02371.
- L-serine [cytosol] → L-serine [periplasm]. L-serine export via facilitated transport, encoded by IBJIGOLK_00520.
- hydron [periplasm] + L-serine [periplasm] → hydron [cytosol] + L-serine [cytosol]. L-serine reversible transport via proton symport (periplasm), encoded by IBJIGOLK_01970 or IBJIGOLK_02401.
- ATP(4-) [cytosol] + H2O [cytosol] + L-isoleucine zwitterion [periplasm] → ADP(3-) [cytosol] + hydron [cytosol] + L-isoleucine zwitterion [cytosol] + phosphate [cytosol]. L-isoleucine transport via ABC system (periplasm), encoded by IBJIGOLK_02724 and IBJIGOLK_02723 and IBJIGOLK_02728 and IBJIGOLK_02725 and IBJIGOLK_02722.
- hydron [periplasm] + L-isoleucine zwitterion [cytosol] → hydron [cytosol] + L-isoleucine zwitterion [periplasm]. L-isoleucine transport out via proton antiport (periplasm), encoded by IBJIGOLK_03580.
- hydron [periplasm] + L-isoleucine zwitterion [periplasm] → hydron [cytosol] + L-isoleucine zwitterion [cytosol]. L-isoleucine reversible transport via proton symport (periplasm), encoded by IBJIGOLK_04266.
- ATP(4-) [cytosol] + H2O [cytosol] + spermidine(3+) [periplasm] → ADP(3-) [cytosol] + hydron [cytosol] + phosphate [cytosol] + spermidine(3+) [cytosol]. spermidine transport via ABC system (periplasm) (EC 3.6.3.31), encoded by (IBJIGOLK_05189 and IBJIGOLK_05191 and IBJIGOLK_05190 and IBJIGOLK_05192) or (IBJIGOLK_00420 and IBJIGOLK_00419 and IBJIGOLK_00418 and IBJIGOLK_00417).
- hydron [periplasm] + spermidine(3+) [cytosol] → hydron [cytosol] + spermidine(3+) [periplasm]. spermidine transport out via proton antiport (periplasm), encoded by IBJIGOLK_00627 and IBJIGOLK_00626.
- ATP(4-) [cytosol] + glutathionate(1-) [periplasm] + H2O [cytosol] → ADP(3-) [cytosol] + glutathionate(1-) [cytosol] + hydron [cytosol] + phosphate [cytosol]. Reduced glutathione via ABC system (periplasm), encoded by IBJIGOLK_04739 and IBJIGOLK_04738 and IBJIGOLK_04737 and IBJIGOLK_04740.
- ATP(4-) [cytosol] + glutathionate(1-) [cytosol] + H2O [cytosol] → ADP(3-) [cytosol] + glutathionate(1-) [periplasm] + hydron [cytosol] + phosphate [cytosol]. glutathione export via ABC system (cytoplasm to periplasm), encoded by IBJIGOLK_04794 and IBJIGOLK_04795.
- glycine [periplasm] + sodium(1+) [periplasm] → glycine [cytosol] + sodium(1+) [cytosol]. glycine transport in via sodium symport (periplasm), encoded by IBJIGOLK_03863.
- glycine [cytosol] ⇌ glycine [periplasm]. glycine transport via facillitated diffusion, encoded by IBJIGOLK_03304.
- glycine [periplasm] + hydron [periplasm] → glycine [cytosol] + hydron [cytosol]. glycine transport in via proton symport (periplasm), encoded by IBJIGOLK_00881 or IBJIGOLK_03651.
- fructosyllysine(1+) [periplasm] + hydron [periplasm] → fructosyllysine(1+) [cytosol] + hydron [cytosol]. Fructoselysine transport via proton symport (periplasm), encoded by IBJIGOLK_02637.
- hydron [periplasm] + psicosyllysine(1+) [periplasm] → hydron [cytosol] + psicosyllysine(1+) [cytosol]. psicoselysine transport via proton symport (periplasm), encoded by IBJIGOLK_02637.
- beta-alanine [periplasm] + hydron [periplasm] → beta-alanine [cytosol] + hydron [cytosol]. beta-alanine transport in via proton symport (periplasm), encoded by IBJIGOLK_03651.
- D-alanine [periplasm] + hydron [periplasm] → D-alanine [cytosol] + hydron [cytosol]. D-alanine transport in via proton symport (periplasm), encoded by IBJIGOLK_03651.
- L-galactonate [periplasm] + hydron [periplasm] → L-galactonate [cytosol] + hydron [cytosol]. L-galactonate transport via proton symport (periplasm), encoded by IBJIGOLK_03809.
- hydron [periplasm] + thymine [cytosol] → hydron [cytosol] + thymine [periplasm]. thymine transport out via proton antiport (periplasm), no gene assigned.
- ethanolaminium(1+) [periplasm] + hydron [periplasm] → ethanolaminium(1+) [cytosol] + hydron [cytosol]. ethanolamine transport in via proton symport, no gene assigned.
- L-alanyl-L-glutamate(1-) [periplasm] + hydron [periplasm] → L-alanyl-L-glutamate(1-) [cytosol] + hydron [cytosol]. L-alanyl-L-glutamate transport in via proton symport (periplasm), encoded by IBJIGOLK_00662 or IBJIGOLK_02790 or IBJIGOLK_03518 or IBJIGOLK_04551.
- L-alanyl-D-glutamate(1-) [periplasm] + hydron [periplasm] → L-alanyl-D-glutamate(1-) [cytosol] + hydron [cytosol]. L-alanyl-D-glutamate transport in via proton symport (periplasm), encoded by IBJIGOLK_04551 or IBJIGOLK_00662 or IBJIGOLK_02790 or IBJIGOLK_03518.
- biotinate [periplasm] + hydron [periplasm] → biotinate [cytosol] + hydron [cytosol]. Biotin transport via proton symport (periplasm), no gene assigned.
- 3 hydron [periplasm] + D-tartrate(2-) [periplasm] → 3 hydron [cytosol] + D-tartrate(2-) [cytosol]. D-tartrate transport via proton symport (3 H) (periplasm), encoded by IBJIGOLK_03510.
- (2R,4S)-2-methyltetrahydrofuran-2,3,3,4-tetrol [cytosol] → (2R,4S)-2-methyltetrahydrofuran-2,3,3,4-tetrol [periplasm]. quorum signal AI-2 exporter, encoded by IBJIGOLK_00628.
- ATP(4-) [cytosol] + H2O [cytosol] + (2R,4S)-2-methyltetrahydrofuran-2,3,3,4-tetrol [periplasm] → ADP(3-) [cytosol] + hydron [cytosol] + (2R,4S)-2-methyltetrahydrofuran-2,3,3,4-tetrol [cytosol] + phosphate [cytosol]. autoinducer-2 ABC transporter, encoded by IBJIGOLK_00495 and IBJIGOLK_00492 and IBJIGOLK_00494 and IBJIGOLK_00493.
- Cholate c [cytosol] + hydron [periplasm] → Cholate c [periplasm] + hydron [cytosol]. cholate transport via proton antiport, encoded by IBJIGOLK_03794.
- 4-hydroxybenzoate [cytosol] + hydron [periplasm] → 4-hydroxybenzoate [periplasm] + hydron [cytosol]. 4-hydroxybenzoate transport out via antiporter, encoded by IBJIGOLK_02520 and IBJIGOLK_02521.
- hydron [periplasm] + 7H-purine-2,6,8-triol [periplasm] → hydron [cytosol] + 7H-purine-2,6,8-triol [cytosol]. uric acid transporter, encoded by IBJIGOLK_02074.
- hydron [periplasm] + S-methyl-L-methionine [periplasm] → hydron [cytosol] + S-methyl-L-methionine [cytosol]. S-methylmethionine permease (periplasm), encoded by GAP.

Subsystem: Transport, Inner Membrane